Cardiolipin Biosynthesis CL(11:0/a-15:0/a-17:0/i-22:0) (SMP0612885)

Organism: Rattus norvegicus
Category: Metabolite Pathway / Metabolic
Propagated by homology from SMP0186269

Description:
Cardiolipin (CL) is an important component of the inner mitochondrial membrane where it constitutes about 20% of the total lipid composition. It is essential for the optimal function of numerous enzymes that are involved in mitochondrial energy metabolism (Wikipedia). Cardiolipin biosynthesis occurs mainly in the mitochondria, but there also exists an alternative synthesis route for CDP-diacylglycerol that takes place in the endoplasmic reticulum. This second route may supplement this pathway. All membrane-localized enzymes are coloured dark green in the image. First, dihydroxyacetone phosphate (or glycerone phosphate) from glycolysis is used by the cytosolic enzyme glycerol-3-phosphate dehydrogenase [NAD(+)] to synthesize sn-glycerol 3-phosphate. Second, the mitochondrial outer membrane enzyme glycerol-3-phosphate acyltransferase esterifies an acyl-group to the sn-1 position of sn-glycerol 3-phosphate to form 1-acyl-sn-glycerol 3-phosphate (lysophosphatidic acid or LPA). Third, the enzyme 1-acyl-sn-glycerol-3-phosphate acyltransferase converts LPA into phosphatidic acid (PA or 1,2-diacyl-sn-glycerol 3-phosphate) by esterifying an acyl-group to the sn-2 position of the glycerol backbone. PA is then transferred to the inner mitochondrial membrane to continue cardiolipin synthesis. Fourth, magnesium-dependent phosphatidate cytidylyltransferase catalyzes the conversion of PA into CDP-diacylglycerol. Fifth, CDP-diacylglycerol--glycerol-3-phosphate 3-phosphatidyltransferase synthesizes phosphatidylglycerophosphate (PGP). Sixth, phosphatidylglycerophosphatase and protein-tyrosine phosphatase dephosphorylates PGP to form phosphatidylglycerol (PG). Last, cardiolipin synthase catalyzes the synthesis of cardiolipin by transferring a phosphatidyl group from a second CDP-diacylglycerol to PG. It requires a divalent metal cation cofactor.

References:
PMID 15057822, PMID 22673903, PMID 15489334, PMID 15632090